Fructose and mannose metabolism in Limosilactobacillus frumenti DSM 13145
Subsystem of Lactobacillus frumenti DSM 13145 (Tjmoutinho/Lactobacillus), a genome-scale metabolic model of Limosilactobacillus frumenti DSM 13145. It holds 5 reactions and 6 genes.
The model file names no subsystems; reactions are grouped by the subsystem or pathway that their identifiers have in BiGG, VMH, KEGG or MetaCyc, so a group may be only a fragment of its pathway.

1. D-Glucitol:NAD+ 2-oxidoreductase, EC 1.1.1.124, 1.1.1.138, 1.1.1.14
   NAD + Sorbitol <=> NADH + H+ + D-Fructose  (cytosol)
   Genes: 1423746_._3_._peg_._1493 or 1423746_._3_._peg_._503

2. ATP:D-fructose 1-phosphotransferase, EC 2.7.1.3
   ATP + D-Fructose <=> ADP + H+ + D-fructose-1-phosphate  (cytosol)
   Genes: 1423746_._3_._peg_._273

3. ATP:D-fructose-1-phosphate 6-phosphotransferase, EC 2.7.1.56
   ATP + D-fructose-1-phosphate <=> ADP + H+ + D-fructose-1,6-bisphosphate  (cytosol)
   Genes: 1423746_._3_._peg_._467

4. L-Rhamnulose-1-phosphate lactaldehyde-lyase, EC 4.1.2.19
   L-Rhamnulose 1-phosphate <=> Glycerone-phosphate + L-Lactaldehyde  (cytosol)
   Genes: 1423746_._3_._peg_._435

5. D-Mannose 6-phosphate 1,6-phosphomutase, EC 5.4.2.8
   D-mannose-6-phosphate <=> D-Mannose1-phosphate  (cytosol)
   Genes: 1423746_._3_._peg_._114

Genes: 1423746_._3_._peg_._467, 1423746_._3_._peg_._273, 1423746_._3_._peg_._1493, 1423746_._3_._peg_._503, 1423746_._3_._peg_._435, 1423746_._3_._peg_._114